# Biosynthesis of nucleotide sugars - Methanosarcina sp. WWM596
KEGG pathway meq01250
Organism: Methanosarcina sp. WWM596 (Prokaryotes > Archaea > Methanobacteriota > Methanosarcina)
Projected from a reference pathway through KEGG orthologs, so not all of it need apply to this organism.
Class: Pathway map

UDP-GlcNAc biosynthesis, prokaryotes, Fru-6P => UDP-GlcNAc (module M00909, complete in this genome):
Step 1: D-Fructose 6-phosphate => D-Glucosamine 6-phosphate. L-Glutamine + D-Fructose 6-phosphate <=> L-Glutamate + D-Glucosamine 6-phosphate (R00768, EC 2.6.1.16). Catalysed by glutamine---fructose-6-phosphate transaminase (isomerizing): MSWHS_2963.
Step 2: D-Glucosamine 6-phosphate => alpha-D-Glucosamine 1-phosphate. alpha-D-Glucosamine 1-phosphate <=> D-Glucosamine 6-phosphate (R02060, EC 5.4.2.10). Catalysed by phosphoglucosamine mutase: MSWHS_2962.
Step 3: alpha-D-Glucosamine 1-phosphate => N-Acetyl-alpha-D-glucosamine 1-phosphate. Acetyl-CoA + alpha-D-Glucosamine 1-phosphate <=> CoA + N-Acetyl-alpha-D-glucosamine 1-phosphate (R05332, EC 2.3.1.157). Catalysed by UDP-N-acetylglucosamine diphosphorylase / glucose-1-phosphate thymidylyltransferase / UDP-N-acetylgalactosamine diphosphorylase / glucosamine-1-phosphate N-acetyltransferase / galactosamine-1-phosphate N-acetyltransferase: MSWHS_2961.
Step 4: N-Acetyl-alpha-D-glucosamine 1-phosphate => UDP-N-acetyl-alpha-D-glucosamine. UTP + N-Acetyl-alpha-D-glucosamine 1-phosphate <=> Diphosphate + UDP-N-acetyl-alpha-D-glucosamine (R00416, EC 2.7.7.23). Catalysed by UDP-N-acetylglucosamine diphosphorylase / glucose-1-phosphate thymidylyltransferase / UDP-N-acetylgalactosamine diphosphorylase / glucosamine-1-phosphate N-acetyltransferase / galactosamine-1-phosphate N-acetyltransferase: MSWHS_2961.

GDP-Man biosynthesis, Fru-6P => GDP-Man (module M01000, complete in this genome):
Step 1: D-Fructose 6-phosphate <=> D-Mannose 6-phosphate. D-Mannose 6-phosphate <=> D-Fructose 6-phosphate (R00772, EC 5.3.1.8). Catalysed by mannose-1-phosphate guanylyltransferase / mannose-6-phosphate isomerase: MSWHS_0872.
Step 2: D-Mannose 6-phosphate <=> D-Mannose 1-phosphate (R01818, EC 5.4.2.8). Catalysed by phosphomannomutase / phosphoglucomutase: MSWHS_0167.
Step 3: D-Mannose 1-phosphate => GDP-mannose. GTP + D-Mannose 1-phosphate <=> Diphosphate + GDP-mannose (R00885, EC 2.7.7.13). Catalysed by mannose-1-phosphate guanylyltransferase: MSWHS_0982; mannose-1-phosphate guanylyltransferase / mannose-6-phosphate isomerase: MSWHS_0872.

UDP-ManNAcA biosynthesis, UDP-GlcNAc => UDP-ManNAcA (module M01014, complete in this genome):
Step 1: UDP-N-acetyl-alpha-D-glucosamine <=> UDP-N-acetyl-D-mannosamine (R00420, EC 5.1.3.14). Catalysed by UDP-N-acetylglucosamine 2-epimerase (non-hydrolysing): MSWHS_1978.
Step 2: UDP-N-acetyl-D-mannosamine => UDP-N-acetyl-D-mannosaminouronate. UDP-N-acetyl-D-mannosamine + 2 NAD+ + H2O <=> UDP-N-acetyl-D-mannosaminouronate + 2 NADH + 2 H+ (R03317, EC 1.1.1.336). Catalysed by UDP-N-acetyl-D-mannosaminuronic acid dehydrogenase: MSWHS_2041.

CMP-Pse5Ac7Ac biosynthesis, UDP-GlcNAc => CMP-Pse5Ac7Ac (module M01007, partly present):
Step 1: UDP-N-acetyl-alpha-D-glucosamine => UDP-2-acetamido-2,6-dideoxy-beta-L-arabino-hexos-4-ulose. UDP-N-acetyl-alpha-D-glucosamine <=> UDP-2-acetamido-2,6-dideoxy-beta-L-arabino-hexos-4-ulose + H2O (R09697, EC 4.2.1.115). Catalysed by UDP-N-acetylglucosamine 4,6-dehydratase: MSWHS_1976.
Step 2: UDP-2-acetamido-2,6-dideoxy-beta-L-arabino-hexos-4-ulose => UDP-4-amino-4,6-dideoxy-N-acetyl-beta-L-altrosamine. Reaction R09825. No gene is listed for this step.
Step 3: UDP-4-amino-4,6-dideoxy-N-acetyl-beta-L-altrosamine => UDP-2,4-bis(acetamido)-2,4,6-trideoxy-beta-L-altropyranose. UDP-4-amino-4,6-dideoxy-N-acetyl-beta-L-altrosamine + Acetyl-CoA <=> UDP-2,4-bis(acetamido)-2,4,6-trideoxy-beta-L-altropyranose + CoA (R09842, EC 2.3.1.202). Catalysed by UDP-4-amino-4,6-dideoxy-N-acetyl-beta-L-altrosamine N-acetyltransferase: MSWHS_1970.
Step 4: UDP-2,4-bis(acetamido)-2,4,6-trideoxy-beta-L-altropyranose => 2,4-Bis(acetamido)-2,4,6-trideoxy-beta-L-altropyranose. Reaction R09834. No gene is listed for this step.
Step 5: 2,4-Bis(acetamido)-2,4,6-trideoxy-beta-L-altropyranose => Pseudaminic acid. 2,4-Bis(acetamido)-2,4,6-trideoxy-beta-L-altropyranose + Phosphoenolpyruvate + H2O <=> Pseudaminic acid + Orthophosphate (R09841, EC 2.5.1.97). Catalysed by pseudaminic acid synthase: MSWHS_1969.
Step 6: Pseudaminic acid => CMP-pseudaminic acid. Reaction R09843. No gene is listed for this step.

UDP-GalNAc biosynthesis, Fru-6P => UDP-GalNAc (module M01002, partly present):
Step 1: D-Fructose 6-phosphate => D-Glucosamine 6-phosphate. Reaction R00768 (MSWHS_2963), as in step 1 of module M00909.
Step 2: D-Glucosamine 6-phosphate <=> D-Galactosamine 6-phosphate. Reaction R12220. No gene is listed for this step.
Step 3: D-Galactosamine 6-phosphate => alpha-D-Galactosamine 1-phosphate. Reaction R12221. No gene is listed for this step.
Step 4: alpha-D-Galactosamine 1-phosphate => N-Acetyl-alpha-D-galactosamine 1-phosphate. Acetyl-CoA + alpha-D-Galactosamine 1-phosphate <=> CoA + N-Acetyl-alpha-D-galactosamine 1-phosphate (R12242, EC 2.3.1.276). Catalysed by UDP-N-acetylglucosamine diphosphorylase / glucose-1-phosphate thymidylyltransferase / UDP-N-acetylgalactosamine diphosphorylase / glucosamine-1-phosphate N-acetyltransferase / galactosamine-1-phosphate N-acetyltransferase: MSWHS_2961.
Step 5: N-Acetyl-alpha-D-galactosamine 1-phosphate => UDP-N-acetyl-D-galactosamine. UTP + N-Acetyl-alpha-D-galactosamine 1-phosphate <=> Diphosphate + UDP-N-acetyl-D-galactosamine (R10183, EC 2.7.7.83). Catalysed by UDP-N-acetylglucosamine diphosphorylase / glucose-1-phosphate thymidylyltransferase / UDP-N-acetylgalactosamine diphosphorylase / glucosamine-1-phosphate N-acetyltransferase / galactosamine-1-phosphate N-acetyltransferase: MSWHS_2961.

dTDP-D-Fuc4NAc biosynthesis, Glc-1P => dTDP-D-Fuc4NAc (module M01025, partly present):
Step 1: D-Glucose 1-phosphate => dTDP-glucose. dTTP + D-Glucose 1-phosphate <=> Diphosphate + dTDP-glucose (R02328, EC 2.7.7.24). Catalysed by glucose-1-phosphate thymidylyltransferase: MSWHS_1990, MSWHS_2964; UDP-N-acetylglucosamine diphosphorylase / glucose-1-phosphate thymidylyltransferase / UDP-N-acetylgalactosamine diphosphorylase / glucosamine-1-phosphate N-acetyltransferase / galactosamine-1-phosphate N-acetyltransferase: MSWHS_2961.
Step 2: dTDP-glucose => dTDP-4-oxo-6-deoxy-D-glucose. dTDP-glucose <=> dTDP-4-oxo-6-deoxy-D-glucose + H2O (R06513, EC 4.2.1.46). Catalysed by dTDP-glucose 4,6-dehydratase: MSWHS_1992.
Step 3: dTDP-4-oxo-6-deoxy-D-glucose => dTDP-4-amino-4,6-dideoxy-D-galactose. dTDP-4-amino-4,6-dideoxy-D-galactose + 2-Oxoglutarate <=> dTDP-4-oxo-6-deoxy-D-glucose + L-Glutamate (R04438, EC 2.6.1.59). Catalysed by dTDP-4-amino-4,6-dideoxygalactose transaminase: MSWHS_1987.
Step 4: dTDP-4-amino-4,6-dideoxy-D-galactose => dTDP-4-acetamido-4,6-dideoxy-alpha-D-galactose. Reaction R10142. No gene is listed for this step.

UDP-Glc biosynthesis, Glc => UDP-Glc (module M00549, partly present):
Step 1: alpha-D-Glucose => alpha-D-Glucose 6-phosphate. Reaction R01786 or R02189. No gene is listed for this step.
Step 2: alpha-D-Glucose 6-phosphate => D-Glucose 1-phosphate. D-Glucose 1-phosphate <=> alpha-D-Glucose 6-phosphate (R00959, EC 5.4.2.2). Catalysed by phosphomannomutase / phosphoglucomutase: MSWHS_0167.
Step 3: D-Glucose 1-phosphate => UDP-glucose. UTP + D-Glucose 1-phosphate <=> Diphosphate + UDP-glucose (R00289, EC 2.7.7.9). Catalysed by UTP--glucose-1-phosphate uridylyltransferase: MSWHS_2024.

Further reactions:
- UDP-2,3-diacetamido-2,3-dideoxy-alpha-D-glucuronate <=> UDP-2,3-diacetamido-2,3-dideoxy-alpha-D-mannuronate (R09600, EC 5.1.3.23). Catalysed by UDP-GlcNAc3NAcA epimerase: MSWHS_0769, MSWHS_0879.
- GDP-mannose => GDP-4-dehydro-6-deoxy-D-mannose. GDP-mannose <=> GDP-4-dehydro-6-deoxy-D-mannose + H2O (R00888, EC 4.2.1.47). Catalysed by GDPmannose 4,6-dehydratase: MSWHS_2867, MSWHS_2868.
- UDP-glucose => UDP-glucuronate. UDP-glucose + H2O + 2 NAD+ <=> UDP-glucuronate + 2 NADH + 2 H+ (R00286, EC 1.1.1.22). Catalysed by UDPglucose 6-dehydrogenase: MSWHS_2023.
- alpha-D-Galactose 1-phosphate => UDP-alpha-D-galactose. UDP-glucose + alpha-D-Galactose 1-phosphate <=> D-Glucose 1-phosphate + UDP-alpha-D-galactose (R00955, EC 2.7.7.12). Catalysed by UDPglucose--hexose-1-phosphate uridylyltransferase: MSWHS_2633.
- UDP-glucose <=> UDP-alpha-D-galactose (R00291, EC 5.1.3.2). Catalysed by UDP-glucose 4-epimerase: MSWHS_2025.
- D-Fructose => D-Fructose 6-phosphate. ATP + D-Fructose <=> ADP + D-Fructose 6-phosphate (R00760, EC 2.7.1.4). Catalysed by fructokinase: MSWHS_1659.

Modules complete in this genome:
- UDP-GlcNAc biosynthesis, prokaryotes, Fru-6P => UDP-GlcNAc (M00909)
- UDP-ManNAcA biosynthesis, UDP-GlcNAc => UDP-ManNAcA (M01014)
- GDP-Man biosynthesis, Fru-6P => GDP-Man (M01000)
